One subsystem of SRR9205686.asm1 (Gibbons-Lab/2021_microbiome_course_data), a genome-scale metabolic model of an organism or community that the file does not name: 8 reactions and 17 genes.
The model file names no subsystems; reactions are grouped by the subsystem or pathway that their identifiers have in BiGG, VMH, KEGG or MetaCyc, so a group may be only a fragment of its pathway.

1. Glutaminase, EC 1.4.1.13, 1.4.7.1, 3.5.1.2, 3.5.1.38, 4.3.3.6, 6.3.4.2, 6.3.5.2, 6.3.5.4, 6.3.5.5
   L-Glutamine + H2O -> L-Glutamate + Ammonium  (periplasm)
   Genes: k141_31_5 or k141_81_23
   Rhea 15889, 15890; KEGG R00256; MetaNetX MNXR100030

2. Glutamine synthetase, EC 6.3.1.2
   ATP + L-Glutamate + Ammonium -> ADP + L-Glutamine + H+ + Phosphate  (cytosol)
   Genes: k141_9_71
   Rhea 16169, 16170; KEGG R00253; MetaNetX MNXR100024

3. Glutaminase, EC 1.4.1.13, 1.4.7.1, 3.5.1.2, 3.5.1.38, 4.3.3.6, 6.3.4.2, 6.3.5.2, 6.3.5.4, 6.3.5.5
   L-Glutamine + H2O -> L-Glutamate + Ammonium  (cytosol)
   Genes: k141_15_7 or k141_15_8 or k141_21_118 or k141_21_146 or k141_31_5 or k141_59_73 or k141_81_17 or k141_9_84
   Rhea 15889, 15890; KEGG R00256; MetaNetX MNXR100030

4. Glutamate Decarboxylase, EC 4.1.1.15
   L-Glutamate + H+ -> 4-Aminobutanoate + CO2  (cytosol)
   Genes: k141_59_74 or k141_84_128
   Rhea 17785, 17786; KEGG R00261; MetaNetX MNXR95942

5. Glutamate dehydrogenase  NAD, EC 1.4.1.2, 1.4.1.3, 1.4.1.4
   L-Glutamate + H2O + NAD+ <-> 2-Oxoglutarate + H+ + NADH + Ammonium  (cytosol)
   Genes: k141_24_143
   Rhea 15133, 15134; KEGG R00243; MetaNetX MNXR100085

6. Glutamate dehydrogenase (NADP), EC 1.4.1.13, 1.4.1.3, 1.4.1.4
   L-Glutamate + H2O + NADP+ <-> 2-Oxoglutarate + H+ + NADPH + Ammonium  (cytosol)
   Genes: k141_24_143 or (k141_15_4 and k141_21_146)
   Rhea 11612, 11613; KEGG R00248; MetaNetX MNXR100086

7. Glutamate synthase  NADH2, EC 1.4.1.14
   2-Oxoglutarate + L-Glutamine + H+ + NADH -> 2 L-Glutamate + NAD+  (cytosol)
   Genes: k141_15_4 or k141_21_146 or k141_58_34 or (k141_15_3 and k141_15_4) or (k141_15_4 and k141_56_9)
   Rhea 13753, 13754; KEGG R00093; MetaNetX MNXR100289

8. Glutamate synthase (NADPH), EC 1.4.1.13
   2-Oxoglutarate + L-Glutamine + H+ + NADPH -> 2 L-Glutamate + NADP+  (cytosol)
   Genes: k141_15_4 or k141_21_146 or k141_58_34 or (k141_15_3 and k141_15_4) or (k141_15_4 and k141_21_146)
   Rhea 15501, 15502; KEGG R00114; MetaNetX MNXR100291

Genes: k141_9_71, k141_59_74, k141_84_128, k141_24_143, k141_15_4, k141_21_146, k141_15_7, k141_15_8, k141_21_118, k141_31_5, k141_59_73, k141_81_17, k141_9_84, k141_81_23, k141_58_34, k141_15_3, k141_56_9

Subsystem: Glutamate metabolism